One subsystem of AGORA2 Lactobacillus parabuchneri DSM 5707 NBRC 107865, a genome-scale metabolic model of Lactobacillus parabuchneri DSM 5707 NBRC 107865, version 2.01: 46 reactions and 26 genes.
Reactions are grouped by the subsystem they have in other AGORA2 strains.

1. 2,3-Cyclic UMP 3-nucleotidohydrolase, EC 3.1.4.16
   2,3-cyclic UMP(1-) + Water -> 3-UMP(2-) + proton  (cytoplasm)
   Genes: FC51_RS05395

2. 2,3-Cyclic CMP 3-nucleotidohydrolase, EC 3.1.4.16
   2,3-Cyclic CMP + Water -> 3-cmp + proton  (cytoplasm)
   Genes: FC51_RS05395

3. 2,3-Cyclic AMP 3-nucleotidohydrolase, EC 3.1.4.16
   2,3-Cyclic AMP + Water -> 3-AMP(2-) + proton  (cytoplasm)
   Genes: FC51_RS05395

4. 2,3-Cyclic GMP 3-nucleotidohydrolase, EC 3.1.4.16
   2,3-Cyclic GMP + Water -> 3-GMP + proton  (cytoplasm)
   Genes: FC51_RS05395

5. Adenylate Kinase, EC 2.7.4.3
   AMP + ATP <-> 2 ADP  (cytoplasm)
   Genes: FC51_RS04830

6. ADPribose Diphosphatase, EC 3.6.1.13
   ADPribose + Water -> AMP + 2 proton + alpha-D-Ribose 5-phosphate  (cytoplasm)
   Genes: FC51_RS07905

7. 3, 5-Bisphosphate Nucleotidase, EC 3.1.3.7, 3.1.3.97
   Water + adenosine 3,5-bismonophosphate(4-) -> AMP + hydrogenphosphate  (cytoplasm)

8. ATPcytidine 5-Phosphotransferase, EC 2.7.1.213, 2.7.1.48
   ATP + Cytidine -> ADP + CMP + proton  (cytoplasm)
   Genes: FC51_RS02020

9. cytidine kinase (GTP), EC 2.7.1.213, 2.7.1.48
   Cytidine + GTP -> CMP + GDP + proton  (cytoplasm)
   Genes: FC51_RS02020

10. ITPcytidine 5-phosphotransferase, EC 2.7.4.14
   Cytidine + ITP(3-) -> CMP + proton + IDP(3-)  (cytoplasm)
   Genes: FC51_RS01370

11. Cytidylate Kinase (CMP), EC 2.7.4.14, 2.7.4.25
   ATP + CMP <-> ADP + CDP  (cytoplasm)
   Genes: FC51_RS01370

12. Nucleoside-Diphosphate Kinase (ATP:CDP), EC 2.7.4.6
   ATP + CDP <-> ADP + CTP  (cytoplasm)

13. Ribonucleoside-Diphosphate Reductase (CDP), EC 1.17.4.1
   CDP + Reduced thioredoxin -> dCDP + Water + Oxidized thioredoxin  (cytoplasm)
   Genes: FC51_RS06510 and FC51_RS10240 and FC51_RS06515

14. Cytidylate Kinase (dCMP), EC 2.7.4.13, 2.7.4.14, 2.7.4.25
   ATP + dCMP <-> ADP + dCDP  (cytoplasm)
   Genes: FC51_RS01370

15. Nucleoside-Diphosphate Kinase (ATP:dCDP), EC 2.7.4.6
   ATP + dCDP <-> ADP + dCTP  (cytoplasm)

16. Deoxyadenosine Kinase, EC 2.7.1.145, 2.7.1.74, 2.7.1.76
   ATP + 2-deoxyadenosine -> ADP + dAMP(2-) + proton  (cytoplasm)
   Genes: (FC51_RS04635 or FC51_RS02415) and (FC51_RS04635 or FC51_RS02415)

17. ATP:AMP Phosphotransferase Ec:2.7.4.11
   ATP + dAMP(2-) <-> ADP + dADP  (cytoplasm)
   Genes: FC51_RS04830

18. guanylate kinase (GMPdATP), EC 2.7.4.8
   dATP + GMP <-> dADP + GDP  (cytoplasm)
   Genes: FC51_RS01850 or FC51_RS04170

19. Deoxyuridine Kinase (ATP:Deoxyuridine), EC 2.7.1.145, 2.7.1.21
   ATP + Deoxyuridine -> ADP + dUMP + proton  (cytoplasm)
   Genes: FC51_RS00450

20. Thymidylate Synthase, EC 2.1.1.45
   dUMP + 5,10-Methylenetetrahydrofolate -> 7,8-Dihydrofolate + dTMP  (cytoplasm)
   Genes: FC51_RS01410

21. DTMP Kinase, EC 2.7.4.12, 2.7.4.13, 2.7.4.9
   ATP + dTMP -> ADP + dTDP  (cytoplasm)
   Genes: FC51_RS06555

22. Nucleoside-Diphosphate Kinase (ATP:dTDP), EC 2.7.4.6
   ATP + dTDP <-> ADP + dTTP  (cytoplasm)

23. Deoxyuridine Phosphorylase, EC 2.4.2.1, 2.4.2.2, 2.4.2.3, 2.4.2.4
   Deoxyuridine + hydrogenphosphate <-> 2-Deoxy-D-ribose 1-phosphate + uracil  (cytoplasm)
   Genes: FC51_RS04980 or FC51_RS04990

24. Guanylate Kinase (GMP:ATP), EC 2.7.4.8
   ATP + GMP <-> ADP + GDP  (cytoplasm)
   Genes: FC51_RS01850 or FC51_RS04170

25. GMP Reductase, EC 1.7.1.7
   GMP + 2 proton + Nicotinamide adenine dinucleotide phosphate - reduced -> IMP + Nicotinamide adenine dinucleotide phosphate + Ammonium  (cytoplasm)
   Genes: FC51_RS05255

26. Adenylosuccinate Synthase, EC 6.3.4.4
   L-aspartate + GTP + IMP -> N6-(1,2-Dicarboxyethyl)-AMP + GDP + 2 proton + hydrogenphosphate  (cytoplasm)
   Genes: FC51_RS05250

27. IMP Dehydrogenase, EC 1.1.1.205
   Water + IMP + Nicotinamide adenine dinucleotide -> proton + Nicotinamide adenine dinucleotide - reduced + Xanthosine 5-phosphate  (cytoplasm)
   Genes: FC51_RS07335

28. Guanosine ribohydrolase, EC 3.2.2.1
   Guanosine + Water -> Guanine + D-ribose  (cytoplasm)
   Genes: FC51_RS11675 or FC51_RS09560 or FC51_RS05365 or FC51_RS07380

29. Inosine hydrolase, EC 3.2.2.8
   Water + Inosine -> Hypoxanthine + D-ribose  (cytoplasm)
   Genes: FC51_RS11675 or FC51_RS09560 or FC51_RS07380 or FC51_RS05365

30. Nucleoside-Diphosphate Kinase (ATP:GDP), EC 2.7.4.6
   ATP + GDP <-> ADP + GTP  (cytoplasm)

31. Nucleoside-Diphosphate Kinase (ATP:UDP), EC 2.7.4.6
   ATP + UDP <-> ADP + UTP  (cytoplasm)

32. CTP Synthase (NH3), EC 6.3.4.2
   ATP + Ammonium + UTP -> ADP + CTP + 2 proton + hydrogenphosphate  (cytoplasm)
   Genes: FC51_RS08785

33. UTPcytidine 5-phosphotransferase, EC 2.7.1.48
   Cytidine + UTP -> CMP + proton + UDP  (cytoplasm)
   Genes: FC51_RS02020

34. Purine-Nucleoside Phosphorylase (Adenosine), EC 2.4.2.1
   Adenosine + hydrogenphosphate <-> Adenine + alpha-D-Ribose 1-phosphate  (cytoplasm)
   Genes: FC51_RS04980

35. Purine-Nucleoside Phosphorylase (Xanthosine), EC 2.4.2.-, 2.4.2.1
   hydrogenphosphate + xanthosine <-> alpha-D-Ribose 1-phosphate + Xanthine  (cytoplasm)
   Genes: FC51_RS04980

36. Ribonucleoside-Diphosphate Reductase (ADP), EC 1.17.4.1
   ADP + Reduced thioredoxin -> dADP + Water + Oxidized thioredoxin  (cytoplasm)
   Genes: FC51_RS06515 and FC51_RS10240 and FC51_RS06510

37. Ribonucleoside-Diphosphate Reductase (GDP), EC 1.17.4.1
   GDP + Reduced thioredoxin -> dGDP + Water + Oxidized thioredoxin  (cytoplasm)
   Genes: FC51_RS06515 and FC51_RS10240 and FC51_RS06510

38. Deoxyguanylate Kinase (dGMP:ATP), EC 2.7.4.12, 2.7.4.13, 2.7.4.8
   ATP + dGMP <-> ADP + dGDP  (cytoplasm)
   Genes: FC51_RS01850 or FC51_RS04170

39. Nucleoside-Diphosphate Kinase (ATP:dGDP), EC 2.7.4.6
   ATP + dGDP <-> ADP + dGTP  (cytoplasm)

40. Nucleoside triphosphate tripolyhydrolase, EC 3.1.5.1
   dGTP + Water -> Deoxyguanosine + triphosphate(5-)  (cytoplasm)
   Genes: FC51_RS08765

41. ATP:Deoxyguanosine 5-Phosphotransferase, EC 2.7.1.113
   ATP + Deoxyguanosine -> ADP + dGMP + proton  (cytoplasm)
   Genes: (FC51_RS04635 or FC51_RS02415) and (FC51_RS02415 or FC51_RS04635)

42. adenylate kinase (Inorganic triphosphate), EC 2.7.4.3
   AMP + triphosphate(5-) <-> ADP + Diphosphate  (cytoplasm)
   Genes: FC51_RS04830

43. Ribonucleoside-Diphosphate Reductase (UDP), EC 1.17.4.1
   Reduced thioredoxin + UDP -> dUDP + Water + Oxidized thioredoxin  (cytoplasm)
   Genes: FC51_RS06510 and FC51_RS10240 and FC51_RS06515

44. Thymidine Kinase (ATP:Thymidine), EC 2.7.1.145, 2.7.1.21
   ATP + Thymidine -> ADP + dTMP + proton  (cytoplasm)
   Genes: FC51_RS00450

45. uridylate kinase (UMP), EC 2.7.4.22
   ATP + UMP -> ADP + UDP  (cytoplasm)

46. Xanthosine hydrolase, EC 3.2.2.8
   Water + xanthosine -> D-ribose + Xanthine  (cytoplasm)
   Genes: FC51_RS09560 or FC51_RS11675 or FC51_RS05365 or FC51_RS07380

Genes: FC51_RS05395, FC51_RS04830, FC51_RS07905, FC51_RS05250, FC51_RS08785, FC51_RS02020, FC51_RS01370, FC51_RS04635, FC51_RS02415, FC51_RS01850, FC51_RS04170, FC51_RS06555, FC51_RS00450, FC51_RS04980, FC51_RS04990, FC51_RS05255, FC51_RS11675, FC51_RS09560, FC51_RS05365, FC51_RS07380, FC51_RS07335, FC51_RS08765, FC51_RS06515, FC51_RS10240, FC51_RS06510, FC51_RS01410

Subsystem: Nucleotide interconversion